# Bacterial chemotaxis - Pseudoalteromonas sp. PS1M3
KEGG pathway psps02030
Organism: Pseudoalteromonas sp. PS1M3 (Prokaryotes > Bacteria > other Gammaproteobacteria > Pseudoalteromonas)
Projected from a reference pathway through KEGG orthologs, so not all of it need apply to this organism.
Only part of this genome's gene assignments is listed here.
Class: Cellular Processes > Cell motility

Chemotaxis is the process by which cells sense chemical gradients in their environment and then move towards more favorable conditions. In chemotaxis, events at the receptors control autophosphorylation of the CheA histidine kinase, and the phosphohistidine is the substrate for the response regulator CheY, which catalyzes the transfer of the phosphoryl group to a conserved aspartate. The resulting CheY-P can interact with the switch mechanism in the motor. This interaction causes a change in behavior, such as in direction or speed of rotation of flagella.

## Interactions and regulation (reference wiring, genes placed by orthology)
* Key: -> activation, -| inhibition, => induced expression, =| repressed expression, --- binding, -+- dissociation, ..> indirect effect, -/- lost interaction, ... state change.
* cheA -> cheB1_1/cheB1_2 (phosphorylation)
* cheB1_1/cheB1_2 -> pctA/PS1M3_03100 [mcp]/PS1M3_28260 [mcp] (demethylation, inhibition)
* pctA/PS1M3_03100 [mcp]/PS1M3_28260 [mcp] -> cheA
* cheR3/cheR -> pctA/PS1M3_03100 [mcp]/PS1M3_28260 [mcp] (methylation, inhibition)
* cheC --- cheD1
* cheD1 -> pctA/PS1M3_03100 [mcp]/PS1M3_28260 [mcp]

## Genes
* cheR3 (PS1M3_01540): chemotaxis protein methyltransferase CheR [K00575; EC 2.1.1.80]
* cheR (PS1M3_23300): chemotaxis protein methyltransferase CheR [K00575; EC 2.1.1.80]
* fliG (PS1M3_22930): flagellar motor switch protein FliG [K02410]
* fliM (PS1M3_22870): flagellar motor switch protein FliM [K02416]
* fliN (PS1M3_22860): flagellar motor switch protein FliN [K02417]
* PS1M3_03100: methyl-accepting chemotaxis protein [K03406]
* PS1M3_28260: methyl-accepting chemotaxis protein [K03406]
* pctA (PS1M3_38450): methyl-accepting chemotaxis protein PctA [K03406]
* cheA (PS1M3_22740): chemotaxis protein CheA [K03407; EC 2.7.13.3]
* cheX (PS1M3_04700): chemotaxis protein CheX [K03409]
* cheC (PS1M3_34130): chemotaxis protein CheC [K03410]
* cheD1 (PS1M3_01550): chemotaxis protein CheD [K03411; EC 3.5.1.44]
* cheB1_1 (PS1M3_01560): two-component system, chemotaxis family, protein-glutamate methylesterase/glutaminase [K03412; EC 3.1.1.61, 3.5.1.44]
* cheB1_2 (PS1M3_22730): two-component system, chemotaxis family, protein-glutamate methylesterase/glutaminase [K03412; EC 3.1.1.61, 3.5.1.44]
* cheZ (PS1M3_22750): chemotaxis protein CheZ [K03414]
